Lipopolysaccharide biosynthesis in Aggregatibacter segnis ATCC 33393
Subsystem of AGORA2 Aggregatibacter segnis ATCC 33393, a genome-scale metabolic model of Aggregatibacter segnis ATCC 33393, version 2.01. It holds 30 reactions and 15 genes.

- D-Arabinose 5-phosphate + H2O + Phosphoenolpyruvate ⇌ 3-Deoxy-D-manno-octulosonate 8-phosphate + phosphate in the cytosol. 3-deoxy-D-manno-octulosonic-acid 8-phosphate synthease, reversible (EC 2.5.1.55), encoded by kdsA.
- H2O + 3-Deoxy-D-manno-octulosonate 8-phosphate → 3-Deoxy-D-manno-2-octulosonate + phosphate in the cytosol. 3-deoxy-manno-octulosonate-8-phosphatase (EC 3.1.3.45), encoded by DQN58_RS07260.
- CTP + 3-Deoxy-D-manno-2-octulosonate → CMP-3-deoxy-D-manno-octulosonate + Diphosphate in the cytosol. 3-deoxy-manno-octulosonate cytidylyltransferase (EC 2.7.7.38), encoded by kdsB.
- CMP-3-deoxy-D-manno-octulosonate + KDO-lipid IV(A) ⇌ CMP + H+ + KDO(2)-lipid IV(A) in the cytosol. 3-deoxy-D-manno-octulosonic acid transferase (EC 2.4.99.13), no gene assigned.
- Dodecanoyl-ACP (n-C12:0ACP) + KDO(2)-lipid IV(A) → acyl carrier protein + KDO(2)-lipid IV(A) with laurate in the cytosol. Endotoxin Synthesis (lauroyl transferase) (EC 2.3.1.-), encoded by DQN58_RS07970 or lpxM.
- KDO(2)-lipid IV(A) with laurate + Myristoyl-ACP (n-C14:0ACP) → acyl carrier protein + KDO(2)-lipid (A) in the cytosol. Endotoxin Synthesis (myristoyl transferase) (EC 2.3.1.-), no gene assigned.
- ADP-L-glycero-D-manno-heptose + KDO(2)-lipid (A) → ADP + H+ + heptosyl-kdo2-lipidA in the cytosol. heptosyltransferase I (LPS core synthesis) (EC 2.4.1.-), no gene assigned.
- ADP-L-glycero-D-manno-heptose + heptosyl-kdo2-lipidA → ADP + H+ + heptosyl-heptosyl-kdo2-lipidA in the cytosol. heptosyltransferase II (LPS core synthesis) (EC 2.4.1.-), encoded by DQN58_RS03245 or DQN58_RS03010 or waaF.
- ATP + heptosyl-heptosyl-kdo2-lipidA → ADP + H+ + phospho-heptosyl-heptosyl-kdo2-lipidA in the cytosol. LPS heptose kinase I (LPS core synthesis) (EC 2.7.1.166), no gene assigned.
- ADP-L-glycero-D-manno-heptose + phospho-heptosyl-heptosyl-kdo2-lipidA → ADP + H+ + heptosyl-phospho-heptosyl-heptosyl-kdo2-lipidA in the cytosol. heptosyltransferase III (LPS core synthesis) (EC 2.4.1.-), no gene assigned.
- ATP + heptosyl-phospho-heptosyl-heptosyl-kdo2-lipidA → ADP + H+ + phospho-heptosyl-phospho-heptosyl-heptosyl-kdo2-lipidA in the cytosol. LPS heptose kinase II (LPS core synthesis) (EC 2.7.1.167), no gene assigned.
- CMP-3-deoxy-D-manno-octulosonate + phospho-heptosyl-phospho-heptosyl-heptosyl-kdo2-lipidA → CMP + H+ + kdo-phospho-heptosyl-phospho-heptosyl-heptosyl-kdo2-lipidA in the cytosol. 3-deoxy-D-manno-octulosonic acid transferase III (LPS core biosynthesis) (EC 2.4.99.12), no gene assigned.
- dTDP-L-rhamnose + kdo-phospho-heptosyl-phospho-heptosyl-heptosyl-kdo2-lipidA → dTDP + H+ + inner core oligosaccharide lipid A (E coli) in the cytosol. rhamnosyltransferase I (LPS core biosynthesis) (EC 2.4.1.-), no gene assigned.
- inner core oligosaccharide lipid A (E coli) + UDPglucose → glucosyl-inner core oligosaccharide lipid A + H+ + UDP in the cytosol. glucosyltransferase I (LPS core synthesis) (EC 2.4.1.-), no gene assigned.
- glucosyl-inner core oligosaccharide lipid A + UDPglucose → galactosyl-glucosyl-inner core oligosaccharide lipid A + H+ + UDP in the cytosol. galactosyltransferase I (LPS core synthesis) (EC 2.4.1.-), no gene assigned.
- galactosyl-glucosyl-inner core oligosaccharide lipid A + UDPglucose → glucosyl-galactosyl-glucosyl-inner core oligosaccharide lipid A + H+ + UDP in the cytosol. glucosyltransferase II (LPS core synthesis) (EC 2.4.1.-), no gene assigned.
- glucosyl-galactosyl-glucosyl-inner core oligosaccharide lipid A + UDPglucose → glucosyl-glucosyl-galactosyl-glucosyl-inner core oligosaccharide lipid A + H+ + UDP in the cytosol. glucosyltransferase III (LPS core synthesis) (EC 2.4.1.-), no gene assigned.
- ADP-L-glycero-D-manno-heptose + glucosyl-glucosyl-galactosyl-glucosyl-inner core oligosaccharide lipid A → ADP + core oligosaccharide lipid A + H+ in the cytosol. heptosyltransferase IV (LPS core synthesis) (EC 2.4.1.56), no gene assigned.
- CMP-3-deoxy-D-manno-octulosonate + 2,3,23-Tetrakis(beta-hydroxymyristoyl)-D-glucosaminyl-1,6-beta-D-glucosamine 1,4-bisphosphate → CMP + H+ + KDO-lipid IV(A) in the cytosol. 3-deoxy-D-manno-octulosonic acid transferase (EC 2.4.99.12), no gene assigned.
- Sedoheptulose 7-phosphate ⇌ D-Glycero-D-manno-heptose 7-phosphate in the cytosol. sedoheptulose 7-phosphate isomerase (reversible) (EC 5.3.1.-), no gene assigned.
- ATP + D-Glycero-D-manno-heptose 7-phosphate → ADP + D-Glycero-D-manno-heptose 1,7-bisphosphate + H+ in the cytosol. D-glycero-D-manno-heptose 7-phosphate kinase (EC 2.7.1.167, 2.7.7.70), no gene assigned.
- D-Glycero-D-manno-heptose 1,7-bisphosphate + H2O → D-Glycero-D-manno-heptose 1-phosphate + phosphate in the cytosol. D-glycero-D-manno-heptose 1,7-bisphosphate phosphatase (EC 3.1.3.82, 3.1.3.83), encoded by gmhB.
- ATP + D-Glycero-D-manno-heptose 1-phosphate + H+ → ADP-D-glycero-D-manno-heptose + Diphosphate in the cytosol. D-glycero-D-manno-hepose 1-phosphate adenyltransferase (EC 2.7.1.167, 2.7.7.70), no gene assigned.
- ADP-D-glycero-D-manno-heptose → ADP-L-glycero-D-manno-heptose in the cytosol. ADP-D-glycero-D-manno-heptose epimerase (EC 5.1.3.20), encoded by rfaD.
- dTDP-4-dehydro-6-deoxy-L-mannose(2-) + H+ + NADPH ⇌ dTDP-L-rhamnose + NADP+ in the cytosol. dTDP-4-dehydrorhamnose reductase, reversible (EC 1.1.1.133), no gene assigned.
- H2O + UDP-3-O-(3-hydroxytetradecanoyl)-N-acetylglucosamine → Acetate + UDP-3-O-(3-hydroxytetradecanoyl)-D-glucosamine in the cytosol. UDP-3-O-acetylglucosamine deacetylase (EC 3.5.1.108), encoded by lpxC.
- (R)-3-Hydroxytetradecanoyl-[acyl-carrier protein] + UDP-3-O-(3-hydroxytetradecanoyl)-D-glucosamine → acyl carrier protein + H+ + UDP-2,3-bis(3-hydroxytetradecanoyl)glucosamine in the cytosol. UDP-3-O-(3-hydroxymyristoyl)glucosamine acyltransferase (EC 2.3.1.191), encoded by lpxD.
- 2,3-Bis(3-hydroxytetradecanoyl)-beta-D-glucosaminyl 1-phosphate + UDP-2,3-bis(3-hydroxytetradecanoyl)glucosamine → H+ + Lipid A Disaccharide + UDP in the cytosol. Lipid A disaccaride synthase (EC 2.4.1.182), encoded by lpxB.
- ATP + Lipid A Disaccharide → ADP + H+ + 2,3,23-Tetrakis(beta-hydroxymyristoyl)-D-glucosaminyl-1,6-beta-D-glucosamine 1,4-bisphosphate in the cytosol. Tetraacyldisaccharide 4kinase (EC 2.7.1.130), encoded by lpxK.
- H2O + UDP-2,3-bis(3-hydroxytetradecanoyl)glucosamine → 2 H+ + 2,3-Bis(3-hydroxytetradecanoyl)-beta-D-glucosaminyl 1-phosphate + UMP in the cytosol. UDP-sugar hydrolase (EC 3.6.1.45), encoded by lpxH.